One subsystem of Caccovivens_sp930979925_corn_gapFilled_adapted (ParkinsonLab/Chicken_microbiome), a genome-scale metabolic model of an organism or community that the file does not name: 4 reactions and 1 gene.
The model file names no subsystems; reactions are grouped by the subsystem or pathway that their identifiers have in BiGG, VMH, KEGG or MetaCyc, so a group may be only a fragment of its pathway.

- D-fructose-1,6-bisphosphate <=> Glyceraldehyde3-phosphate + Glycerone-phosphate in the cytosol. D-fructose-1,6-bisphosphate D-glyceraldehyde-3-phosphate-lyase (glycerone-phosphate-forming) (EC 4.1.2.13, 4.1.2.7), encoded by k141_34_898_35. KEGG R01068; MetaNetX MNXR99459.
- Sedoheptulose 1,7-bisphosphate <=> Glycerone-phosphate + D-Erythrose4-phosphate in the cytosol. Sedoheptulose 1,7-bisphosphate D-glyceraldehyde-3-phosphate-lyase (EC 4.1.2.13, 4.1.2.7), encoded by k141_34_898_35. KEGG R01829; MetaNetX MNXR99461.
- D-fructose-1-phosphate <=> Glycerone-phosphate + D-Glyceraldehyde in the cytosol. D-Fructose 1-phosphate D-glyceraldehyde-3-phosphate-lyase (EC 4.1.2.13, 4.1.2.7), encoded by k141_34_898_35. KEGG R02568; MetaNetX MNXR99460.
- 1,6-di-O-phosphonato-beta-D-fructofuranose <=> Glyceraldehyde3-phosphate + Glycerone-phosphate in the cytosol. beta-D-fructose-1,6-bisphosphate D-glyceraldehyde-3-phosphate-lyase (glycerone-phosphate-forming) (EC 4.1.2.13, 4.1.2.7), encoded by k141_34_898_35.

Subsystem: pentose phosphate pathway (non-oxidative branch) II